AGORA 1.03 Propionibacterium acidipropionici ATCC 4875: Unassigned
Organism: Propionibacterium acidipropionici ATCC 4875
7 reactions and 9 genes.

- H+ + Oxaloacetate -> CO2 + pyruvate in the cytosol. Oxaloacetate Decarboxylase (EC 1.1.1.38, 1.1.1.40, 4.1.1.3), encoded by g.25121.CDS.290 or g.25121.CDS.2593.
- ATP + H+ + propionate -> Propinol adenylate + Diphosphate in the cytosol. Propanoate:CoA ligase (AMP-forming) irreversible, encoded by g.25121.CDS.1124 or g.25121.CDS.1389.
- Propinol adenylate + CoA <-> AMP + H+ + Propanoyl-CoA in the cytosol. Propinol Adenylate:Coa Ligase (AMP-Forming) Ec:6.2.1.17 Ec:6.2.1.1, encoded by g.25121.CDS.1389 or g.25121.CDS.1124.
- D-Glyceraldehyde + H2O + NAD+ <-> D-glycerate + 2 H+ + NADH in the cytosol. D-Glyceraldehyde:NAD+ Oxidoreductase Ec:1.2.1.3, encoded by g.25121.CDS.3305 or g.25121.CDS.507.
- ATP + D-glycerate -> 3-Phospho-D-glycerate + ADP + H+ in the cytosol. ATP:(R)-Glycerate 3-Phosphotransferase Ec:2.7.1.31, encoded by g.25121.CDS.3197 or g.25121.CDS.1790.
- Isocitrate + NADP+ <-> oxalatosuccinate(3-) + H+ + NADPH in the cytosol. Isocitrate:NADP+ Oxidoreductase (Decarboxylating) Ec:1.1.1.42, encoded by g.25121.CDS.2079.
- oxalatosuccinate(3-) + H+ -> 2-Oxoglutarate + CO2 in the cytosol. Oxalosuccinate:NADP+ Oxidoreductase (Decarboxylating) Ec:1.1.1.42, encoded by g.25121.CDS.2079.